Phosphatidylethanolamine Biosynthesis PE(20:0/20:3(8Z,11Z,14Z)) (SMP0087766, PW088785)

Organism: Rattus norvegicus
Category: Metabolic

Summary:
Phosphatidylethanolamines (PE) are a class of phospholipids that incorporate a phosphoric acid headgroup into a diacylglycerol backbone. They are the second most abundant phospholipid in eukaryotic cell membranes, and contrary to phosphatidylcholine, it is concentrated with phosphatidylserine in the cell membrane's inner leaflet. In the visualization, all enzymes that are dark green in colour are membrane-localized. The first pathway synthesizes phosphatidylethanolamine from ethanolamine via the Kennedy pathway. First, the cytosol-localized enzyme choline/ethanolamine kinase catalyzes the conversion of choline into phosphocholine. Second, choline-phosphate cytidylyltransferase, localized to the endoplasmic reticulum membrane, catalyzes the conversion of phosphocholine to CDP-choline. Last, choline/ethanolaminephosphotransferase catalyzes phosphatidylcholine biosynthesis from CDP-choline. It requires either magnesium or manganese ions as cofactors. Phosphatidylethanolamine is also synthesized from phosphatidylserine at the mitochondrial inner membrane by phosphatidylserine decarboxylase. Phosphatidylserine, itself, is synthesized using a base-exchange reaction with phosphatidylcholine. This reaction is catalyzed by phosphatidylserine synthase which is located in the endoplasmic reticulum membrane.

Proteins:
Phosphatidylserine decarboxylase proenzyme, mitochondrial (Pisd, D3ZAW2); Phosphatidylserine synthase 1 (Ptdss1, Q5PQL5); Ethanolamine-phosphate cytidylyltransferase (Pcyt2, O88637); Choline kinase alpha (Chka, Q01134); Cholinephosphotransferase 1 (Chpt1, Q66H21)

Metabolites:
Adenosine diphosphate; Adenosine triphosphate; CDP-Ethanolamine; Carbon dioxide; Choline; Cytidine monophosphate; Cytidine triphosphate; DG(20:0/20:3(8Z,11Z,14Z)/0:0); Ethanolamine; Hydrogen Ion; L-Serine; O-Phosphoethanolamine; PC(20:0/20:3(8Z,11Z,14Z)); PE(20:0/20:3(8Z,11Z,14Z)); PS(20:0/20:3(8Z,11Z,14Z)); Pyrophosphate

Reactions and transport:
1. L-Serine + PC(20:0/20:3(8Z,11Z,14Z)) => PS(20:0/20:3(8Z,11Z,14Z)) + Choline; enzyme: Phosphatidylserine synthase 1 (Ptdss1); EC 2.7.8.-
2. Transport: PS(20:0/20:3(8Z,11Z,14Z)) [Endoplasmic Reticulum Membrane] => PS(20:0/20:3(8Z,11Z,14Z)) [Mitochondrial Inner Membrane]
3. PS(20:0/20:3(8Z,11Z,14Z)) => Carbon dioxide + PE(20:0/20:3(8Z,11Z,14Z)); enzyme: Phosphatidylserine decarboxylase proenzyme, mitochondrial (Pisd)
4. Transport: PE(20:0/20:3(8Z,11Z,14Z)) [Endoplasmic Reticulum Membrane] => PE(20:0/20:3(8Z,11Z,14Z)) [Mitochondrial Inner Membrane]
5. Ethanolamine + Adenosine triphosphate => Adenosine diphosphate + Hydrogen Ion + O-Phosphoethanolamine; enzyme: Choline/ethanolamine kinase (Chka); EC 2.7.1.82
6. Cytidine triphosphate + O-Phosphoethanolamine => CDP-Ethanolamine + Pyrophosphate; enzyme: Ethanolamine-phosphate cytidylyltransferase (Pcyt2); EC 2.7.7.14
7. DG(20:0/20:3(8Z,11Z,14Z)/0:0) + CDP-Ethanolamine => Cytidine monophosphate + PE(20:0/20:3(8Z,11Z,14Z)); enzyme: Cholinephosphotransferase 1 (Chpt1)

Linked pathways:
Phosphatidylcholine Biosynthesis via PC(20:0/20:3(8Z,11Z,14Z))